# Tryptophan metabolism - Pseudomonas sp. Y39-6
KEGG pathway psyq00380
Organism: Pseudomonas sp. Y39-6 (Prokaryotes > Bacteria > other Gammaproteobacteria > Pseudomonas)
Genes are placed on KEGG's reference pathway by orthology. The organism may not use every step.
Class: Metabolism > Amino acid metabolism

Tryptophan metabolism, tryptophan => kynurenine => 2-aminomuconate (module M00038, partly present):
1. L-Tryptophan => L-Formylkynurenine. L-Tryptophan + Oxygen <=> L-Formylkynurenine (R00678, EC 1.13.11.11). Catalysed by tryptophan 2,3-dioxygenase: kynA (HXW90_26505).
2. L-Formylkynurenine => L-Kynurenine. L-Formylkynurenine + H2O <=> Formate + L-Kynurenine (R01959, EC 3.5.1.9). Catalysed by arylformamidase: kynB (HXW90_26510).
3. L-Kynurenine => 3-Hydroxy-L-kynurenine. Reaction R01960. No gene is listed for this step.
4. 3-Hydroxy-L-kynurenine => 3-Hydroxyanthranilate. 3-Hydroxy-L-kynurenine + H2O <=> 3-Hydroxyanthranilate + L-Alanine (R02668, EC 3.7.1.3). Catalysed by kynureninase: kynU (HXW90_26450).
5. 3-Hydroxyanthranilate => 2-Amino-3-carboxymuconate semialdehyde. Reaction R02665. No gene is listed for this step.
6. 2-Amino-3-carboxymuconate semialdehyde => 2-Aminomuconate semialdehyde. 2-Amino-3-carboxymuconate semialdehyde <=> 2-Aminomuconate semialdehyde + CO2 (R04323, EC 4.1.1.45). Catalysed by aminocarboxymuconate-semialdehyde decarboxylase: HXW90_20150.
7. 2-Aminomuconate semialdehyde => 2-Aminomuconate. Reaction R03889. No gene is listed for this step.

Further reactions:
3-Hydroxyanthranilate => Cinnavalininate. 2 3-Hydroxyanthranilate + 4 Oxygen <=> Cinnavalininate + 2 Superoxide + 2 Hydrogen peroxide + 2 H+ (R02670, EC 1.11.1.6). Catalysed by catalase: katE (HXW90_00400), HXW90_19240, HXW90_27385, HXW90_28165.
Indole-3-acetaldehyde => Indole-3-acetate. Indole-3-acetaldehyde + NAD+ + H2O <=> Indole-3-acetate + NADH + H+ (R02678, EC 1.2.1.3). Catalysed by aldehyde dehydrogenase (NAD+): HXW90_10600, HXW90_11560, HXW90_12080.
(Indol-3-yl)acetamide => Indole-3-acetate. (Indol-3-yl)acetamide + H2O <=> Indole-3-acetate + Ammonia (R03096, EC 3.5.1.4). Catalysed by amidase: HXW90_13205, HXW90_16555.
3-Indoleacetonitrile => Indole-3-acetate. 3-Indoleacetonitrile + 2 H2O <=> Indole-3-acetate + Ammonia (R03093, EC 3.5.5.1). Catalysed by nitrilase: HXW90_13490, HXW90_14455.
L-Formylkynurenine => Formylanthranilate. L-Formylkynurenine + H2O <=> Formylanthranilate + L-Alanine (R03936, EC 3.7.1.3). Catalysed by kynureninase: kynU.
Formylanthranilate => Anthranilate. Formylanthranilate + H2O <=> Formate + Anthranilate (R00988, EC 3.5.1.9). Catalysed by arylformamidase: kynB.
L-Kynurenine => Anthranilate. L-Kynurenine + H2O <=> Anthranilate + L-Alanine (R00987, EC 3.7.1.3). Catalysed by kynureninase: kynU.
2-Oxoadipate => Glutaryl-CoA. 2-Oxoadipate + CoA + NAD+ <=> Glutaryl-CoA + CO2 + NADH + H+ (R01933, EC 1.2.1.-). Catalysed by dihydrolipoyl dehydrogenase: lpdA (HXW90_09730), lpdA (HXW90_14305), lpdA (HXW90_19725), lpdA (HXW90_27140); 2-oxoglutarate dehydrogenase E2 component (dihydrolipoamide succinyltransferase): odhB (HXW90_09725).
Glutaryl-CoA => Crotonoyl-CoA. Glutaryl-CoA + Electron-transferring flavoprotein <=> Crotonoyl-CoA + Reduced electron-transferring flavoprotein + CO2 (R02488, EC 1.3.8.6). Catalysed by glutaryl-CoA dehydrogenase: HXW90_00615.
Crotonoyl-CoA => (S)-3-Hydroxybutanoyl-CoA. (S)-3-Hydroxybutanoyl-CoA <=> Crotonoyl-CoA + H2O (R03026, EC 4.2.1.17). Catalysed by enoyl-CoA hydratase: HXW90_15680, HXW90_19245; 3-hydroxyacyl-CoA dehydrogenase / enoyl-CoA hydratase / 3-hydroxybutyryl-CoA epimerase: HXW90_23805; 3-hydroxyacyl-CoA dehydrogenase / enoyl-CoA hydratase / 3-hydroxybutyryl-CoA epimerase / enoyl-CoA isomerase: fadB (HXW90_08375).
(S)-3-Hydroxybutanoyl-CoA => Acetoacetyl-CoA. (S)-3-Hydroxybutanoyl-CoA + NAD+ <=> Acetoacetyl-CoA + NADH + H+ (R01975, EC 1.1.1.35). Catalysed by 3-hydroxyacyl-CoA dehydrogenase / enoyl-CoA hydratase / 3-hydroxybutyryl-CoA epimerase: HXW90_23805; 3-hydroxyacyl-CoA dehydrogenase / enoyl-CoA hydratase / 3-hydroxybutyryl-CoA epimerase / enoyl-CoA isomerase: fadB.
Acetoacetyl-CoA => Acetyl-CoA. 2 Acetyl-CoA <=> CoA + Acetoacetyl-CoA (R00238, EC 2.3.1.9). Catalysed by acetyl-CoA C-acetyltransferase: HXW90_03115, HXW90_11080, HXW90_12015, HXW90_15690, HXW90_16850, HXW90_23810.
5-Hydroxy-N-formylkynurenine => 5-Hydroxykynurenine. 5-Hydroxy-N-formylkynurenine + H2O <=> 5-Hydroxykynurenine + Formate (R04911, EC 3.5.1.9). Catalysed by arylformamidase: kynB.
5-Hydroxyindoleacetaldehyde => 5-Hydroxyindoleacetate. 5-Hydroxyindoleacetaldehyde + NAD+ + H2O <=> 5-Hydroxyindoleacetate + H+ + NADH (R04903, EC 1.2.1.3). Catalysed by aldehyde dehydrogenase (NAD+): HXW90_10600, HXW90_11560, HXW90_12080.
